AGORA2 Bacillus cereus VD146: Sphingolipid metabolism
Organism: Bacillus cereus VD146
6 reactions and 7 genes.

reaction | equation | compartment | EC | gene rule | PMID
AGAGGCERH: N-Acetyl-D-galactosaminyl-(N-acetylneuraminyl)-D-galactosyl-D-glucosylceramide Hydrolase | N-Acetyl-D-galactosaminyl-1,4-beta-N-acetylneuraminyl-2,3-alpha-D- galactosyl-1,4-beta-D-glucosylceramide + H2O ⇌ N-acetylneuraminate + GA2 | cytosol | - | IK1_RS17855 | -
DGALGCH: (N-Acetylneuraminyl)-D-galactosyl-D-glucosylceramide hydrolase | beta-D-Galactosyl-1,4-beta-D-glucosylceramide + N-acetylneuraminate ⇌ alpha-N-acetylneuraminosyl-(2->3)-beta-D-galactosyl-(1->4)-beta-D-glucosylceramide(1-) + H2O | cytosol | - | IK1_RS17855 | -
BGBGCGH: beta-D-Galactosyl-1,4-beta-D-glucosylceramide galactohydrolase | beta-D-Galactosyl-1,4-beta-D-glucosylceramide + H2O ⇌ D-Galactose + D-glucosyl-N-acylsphingosine | cytosol | - | IK1_RS28610 | -
BGSLGCGH: beta-D-Galactosyl-1,4-beta-D-glucosylceramide galactohydrolase | beta-D-Galactosyl-1,4-beta-D-glucosylceramide + H2O ⇌ beta D-Galactose + D-glucosyl-N-acylsphingosine | cytosol | - | IK1_RS28610 | -
HMR_0795: Sphingomyelin Phosphodiesterase | H2O + sphingomyelin betaine → choline phosphate(1-) + N-acylsphingosine + H+ | cytosol | 3.1.4.12 | IK1_RS12485 or IK1_RS19945 or IK1_RS17370 or WP_002167808.1 or WP_043331711.1 | -
NEU21: Sialidase, Cytosol (Neu2) | N-acetylneuraminosyl-D-galactosyl-N-acetyl-D-galactosaminyl-(N-acetylneuraminosyl)-D-galactosyl-D-glucosylceramide dianion + H2O → N-acetylneuraminate + ganglioside GM1 | cytosol | - | IK1_RS17855 | -